Terpenoid backbone biosynthesis - Bradyrhizobium brasilense 5G1B
KEGG pathway baut00900
Organism: Bradyrhizobium brasilense 5G1B (Prokaryotes > Bacteria > Alphaproteobacteria > Bradyrhizobium)
Genes are placed on KEGG's reference pathway by orthology. The organism may not use every step.
Class: Metabolism > Metabolism of terpenoids and polyketides

C5 isoprenoid biosynthesis, non-mevalonate pathway (module M00096, partly present):
Step 1: D-Glyceraldehyde 3-phosphate + Pyruvate <=> 1-Deoxy-D-xylulose 5-phosphate. Pyruvate + D-Glyceraldehyde 3-phosphate <=> 1-Deoxy-D-xylulose 5-phosphate + CO2 (R05636, EC 2.2.1.7). Catalysed by 1-deoxy-D-xylulose-5-phosphate synthase: dxs (QA635_30745).
Step 2: 1-Deoxy-D-xylulose 5-phosphate => 2-C-Methyl-D-erythritol 4-phosphate. 2-C-Methyl-D-erythritol 4-phosphate + NADP+ <=> 1-Deoxy-D-xylulose 5-phosphate + NADPH + H+ (R05688, EC 1.1.1.267). Catalysed by 1-deoxy-D-xylulose-5-phosphate reductoisomerase: dxr (QA635_21160).
Step 3: 2-C-Methyl-D-erythritol 4-phosphate => 4-(Cytidine 5'-diphospho)-2-C-methyl-D-erythritol. 2-C-Methyl-D-erythritol 4-phosphate + CTP <=> 4-(Cytidine 5'-diphospho)-2-C-methyl-D-erythritol + Diphosphate (R05633, EC 2.7.7.60). Catalysed by 2-C-methyl-D-erythritol 4-phosphate cytidylyltransferase / 2-C-methyl-D-erythritol 2,4-cyclodiphosphate synthase: QA635_21825.
Step 4: 4-(Cytidine 5'-diphospho)-2-C-methyl-D-erythritol => 2-Phospho-4-(cytidine 5'-diphospho)-2-C-methyl-D-erythritol. 4-(Cytidine 5'-diphospho)-2-C-methyl-D-erythritol + ATP <=> 2-Phospho-4-(cytidine 5'-diphospho)-2-C-methyl-D-erythritol + ADP (R05634, EC 2.7.1.148). Catalysed by 4-diphosphocytidyl-2-C-methyl-D-erythritol kinase: QA635_10640.
Step 5: 2-Phospho-4-(cytidine 5'-diphospho)-2-C-methyl-D-erythritol => 2-C-Methyl-D-erythritol 2,4-cyclodiphosphate. 2-Phospho-4-(cytidine 5'-diphospho)-2-C-methyl-D-erythritol <=> 2-C-Methyl-D-erythritol 2,4-cyclodiphosphate + CMP (R05637, EC 4.6.1.12). Catalysed by 2-C-methyl-D-erythritol 4-phosphate cytidylyltransferase / 2-C-methyl-D-erythritol 2,4-cyclodiphosphate synthase: QA635_21825.
Step 6: 2-C-Methyl-D-erythritol 2,4-cyclodiphosphate => 1-Hydroxy-2-methyl-2-butenyl 4-diphosphate. 2-C-Methyl-D-erythritol 2,4-cyclodiphosphate + 2 Reduced ferredoxin <=> 1-Hydroxy-2-methyl-2-butenyl 4-diphosphate + H2O + 2 Oxidized ferredoxin (R08689, EC 1.17.7.1). Catalysed by (E)-4-hydroxy-3-methylbut-2-enyl-diphosphate synthase: ispG (QA635_40955). Alternatively: 1-Hydroxy-2-methyl-2-butenyl 4-diphosphate + H2O + Oxidized flavodoxin <=> 2-C-Methyl-D-erythritol 2,4-cyclodiphosphate + Reduced flavodoxin (R10859, EC 1.17.7.3). Catalysed by (E)-4-hydroxy-3-methylbut-2-enyl-diphosphate synthase: ispG.
Step 7: 1-Hydroxy-2-methyl-2-butenyl 4-diphosphate => Isopentenyl diphosphate. 1-Hydroxy-2-methyl-2-butenyl 4-diphosphate + 2 Reduced ferredoxin + 2 H+ <=> Isopentenyl diphosphate + 2 Oxidized ferredoxin + H2O (R05884, EC 1.17.7.4). Catalysed by 4-hydroxy-3-methylbut-2-en-1-yl diphosphate reductase: ispH (QA635_28485), ispH (QA635_37685).
Step 8: Isopentenyl diphosphate <=> Dimethylallyl diphosphate. Reaction R01123. No gene is listed for this step.

C10-C20 isoprenoid biosynthesis, bacteria (module M00364, partly present):
Step 1: Dimethylallyl diphosphate + Isopentenyl diphosphate => Geranyl diphosphate. Dimethylallyl diphosphate + Isopentenyl diphosphate <=> Diphosphate + Geranyl diphosphate (R01658, EC 2.5.1.1). Catalysed by farnesyl diphosphate synthase: QA635_34145, QA635_40920.
Step 2: Geranyl diphosphate + Isopentenyl diphosphate => trans,trans-Farnesyl diphosphate. Geranyl diphosphate + Isopentenyl diphosphate <=> Diphosphate + trans,trans-Farnesyl diphosphate (R02003, EC 2.5.1.10). Catalysed by farnesyl diphosphate synthase: QA635_34145, QA635_40920.
Step 3: trans,trans-Farnesyl diphosphate + Isopentenyl diphosphate => Geranylgeranyl diphosphate. Reaction R02061. No gene is listed for this step.

Further reactions:
  Acetyl-CoA <=> Acetoacetyl-CoA. 2 Acetyl-CoA <=> CoA + Acetoacetyl-CoA (R00238, EC 2.3.1.16, 2.3.1.9). Catalysed by acetyl-CoA C-acetyltransferase: QA635_10225, QA635_14505, QA635_19165, QA635_25300, QA635_25395, QA635_28850, QA635_38570, QA635_40860, QA635_07070, QA635_11030, QA635_33560, QA635_39265.
  1-Hydroxy-2-methyl-2-butenyl 4-diphosphate => Dimethylallyl diphosphate. Dimethylallyl diphosphate + 2 Oxidized ferredoxin + H2O <=> 1-Hydroxy-2-methyl-2-butenyl 4-diphosphate + 2 Reduced ferredoxin + 2 H+ (R08210, EC 1.17.7.4). Catalysed by 4-hydroxy-3-methylbut-2-en-1-yl diphosphate reductase: ispH.
  trans,trans-Farnesyl diphosphate => di-trans,poly-cis-Undecaprenyl diphosphate. trans,trans-Farnesyl diphosphate + 8 Isopentenyl diphosphate <=> di-trans,poly-cis-Undecaprenyl diphosphate + 8 Diphosphate (R06447, EC 2.5.1.31). Catalysed by undecaprenyl diphosphate synthase: QA635_21150, QA635_41445.
  trans,trans-Farnesyl diphosphate => all-trans-Octaprenyl diphosphate. trans,trans-Farnesyl diphosphate + 5 Isopentenyl diphosphate <=> all-trans-Octaprenyl diphosphate + 5 Diphosphate (R09248, EC 2.5.1.90). Catalysed by octaprenyl-diphosphate synthase: QA635_12920.
